One subsystem of . (ModelSEED/MicrobiomeNotebooks), a genome-scale metabolic model of Alistipes finegoldii DSM 17242: 6 reactions.
The model file names no subsystems; reactions are grouped by the subsystem or pathway that their identifiers have in BiGG, VMH, KEGG or MetaCyc, so a group may be only a fragment of its pathway.

1. rxn43971_c0, EC 4.2.3.153
   2 Glyceraldehyde3-phosphate -> (4-formyl-2-furyl)methyl phosphate + 2 H2O + Phosphate  (cytosol)

2. rxn47122_c0, EC 2.6.1.108
   L-Alanine + (4-formyl-2-furyl)methyl phosphate -> 2-methylamine-furan phosphate + Pyruvate  (cytosol)

3. rxn48557_c0, EC 2.7.4.31
   ATP + H+ + 2-methylamine-furan phosphate -> 5-(aminomethyl)-3-furanmethanol diphosphate + ADP  (cytosol)

4. rxn41725_c0, EC 2.5.1.131
   (2S)-2-azaniumyl-5-{[2-(4-hydroxyphenyl)ethyl]amino}-5-oxopentanoate + 5-(aminomethyl)-3-furanmethanol diphosphate -> PPi + H+ + (2S)-2-azaniumyl-5-{[2-(4-{[5-(azaniumylmethyl)furan-3-yl]methoxy}phenyl)ethyl]amino}-5-oxopentanoate  (cytosol)

5. rxn42902_c0
   (2S)-2-azaniumyl-5-{[2-(4-{[5-(azaniumylmethyl)furan-3-yl]methoxy}phenyl)ethyl]amino}-5-oxopentanoate + 2 L-Glutamate -> 2 H2O + methanofuran b  (cytosol)

6. rxn47516_c0, EC 6.3.4.24
   ATP + L-Glutamate + Tyramine -> (2S)-2-azaniumyl-5-{[2-(4-hydroxyphenyl)ethyl]amino}-5-oxopentanoate + ADP + Phosphate + H+  (cytosol)

Subsystem: methanofuran biosynthesis